One subsystem of output_pathwaytools_UTI89 (PaulineGHG/aucomana), a genome-scale metabolic model of an organism or community that the file does not name: 3 reactions and 1 gene.

reaction | equation | compartment | EC | gene rule | PMID
subunit of GDP-mannose 4,6-dehydratase | GDP-α-D-mannose -> GDP-4-dehydro-α-D-rhamnose + H2O | cytosol | - | UTI89_C2327 | -
RXN-15217 | H+ + 2-GDP-[(2S,3S,6R)-5-amino-6-methyl-3,6-dihydro-2H-pyran-3-ol] -> 2-GDP-[(2S,3S,6R)-5-imino-6-methyloxan-3-ol] | cytosol | - | - | -
RXN-15218 | 2-GDP-[(2S,3S,6R)-5-imino-6-methyloxan-3-ol] + H2O -> GDP-4-dehydro-3,6-dideoxy-α-D-mannose + ammonium | cytosol | - | - | -

Subsystem: GDP-L-colitose biosynthesis